A KEGG organism pathway
Organism: Maribacter sp. 1_2014MBL_MicDiv (Prokaryotes > Bacteria > Bacteroidota > Maribacter)
The steps and any description are KEGG's general ones. This genome's genes are matched to them by orthology.

Genes
  YQ22_11090: acyl-CoA oxidase [K00232; EC 1.3.3.6]
  YQ22_00505: AMP-dependent synthetase [K01897; EC 6.2.1.3]
  YQ22_05925: mevalonate kinase [K00869; EC 2.7.1.36]
  YQ22_00070: isocitrate dehydrogenase [K00031; EC 1.1.1.42]
  YQ22_13355: hydroxymethylglutaryl-CoA lyase [K01640; EC 4.1.3.4]
  YQ22_17245: catalase [K03781; EC 1.11.1.6]
  katE (YQ22_17570): hydroperoxidase [K03781; EC 1.11.1.6]
  YQ22_00705: superoxide dismutase [K04565; EC 1.15.1.1]
  YQ22_07315: superoxide dismutase [K04564; EC 1.15.1.1]

This pathway is Peroxisome - Maribacter sp. 1_2014MBL_MicDiv.
KEGG pathway marm04146
Class: Cellular Processes > Transport and catabolism
